Fructose and mannose metabolism in an organism or community that the file does not name
Subsystem of Automatically generated from KEGG database (sysbiomics/Limosilactobacillus_reuteri_KUB_AC5-GSMM), a genome-scale metabolic model of an organism or community that the file does not name. It holds 4 reactions and 6 genes.

1. ATP:D-fructose 6-phosphotransferase, EC 2.7.1.1, 2.7.1.4
   ATP + D-Fructose <=> ADP + beta-D-Fructose 6-phosphate  (system)
   Genes: LAR_0854 or LAR_0855
   Note: Included by getKEGGModelForOrganism (without HMMs)

2. beta-D-fructose-1,6-bisphosphate D-glyceraldehyde-3-phosphate-lyase (glycerone-phosphate-forming), EC 4.1.2.13
   beta-D-Fructose 1,6-bisphosphate <=> Glycerone phosphate + D-Glyceraldehyde 3-phosphate  (system)
   Genes: LAR_0229
   Note: Included by getKEGGModelForOrganism (without HMMs)

3. D-glyceraldehyde-3-phosphate aldose-ketose-isomerase, EC 5.3.1.1
   D-Glyceraldehyde 3-phosphate <=> Glycerone phosphate  (system)
   Genes: LAR_0162 or LAR_0228 or LAR_0383
   Note: Included by getKEGGModelForOrganism (without HMMs)

4. D-fructose 1-phosphate D-glyceraldehyde-3-phosphate-lyase, EC 4.1.2.13
   D-Fructose 1-phosphate <=> Glycerone phosphate + D-Glyceraldehyde  (system)
   Genes: LAR_0229
   Note: Included by getKEGGModelForOrganism (without HMMs)